Cardiolipin Biosynthesis CL(15:0/a-17:0/21:0/23:0) (SMP0300701, PW306344)

Organism: Mus musculus
Category: Metabolite Pathway / Metabolic
Propagated by homology from PW224373

Description:
Cardiolipin (CL) is an important component of the inner mitochondrial membrane where it constitutes about 20% of the total lipid composition. It is essential for the optimal function of numerous enzymes that are involved in mitochondrial energy metabolism (Wikipedia). Cardiolipin biosynthesis occurs mainly in the mitochondria, but there also exists an alternative synthesis route for CDP-diacylglycerol that takes place in the endoplasmic reticulum. This second route may supplement this pathway. All membrane-localized enzymes are coloured dark green in the image. First, dihydroxyacetone phosphate (or glycerone phosphate) from glycolysis is used by the cytosolic enzyme glycerol-3-phosphate dehydrogenase [NAD(+)] to synthesize sn-glycerol 3-phosphate. Second, the mitochondrial outer membrane enzyme glycerol-3-phosphate acyltransferase esterifies an acyl-group to the sn-1 position of sn-glycerol 3-phosphate to form 1-acyl-sn-glycerol 3-phosphate (lysophosphatidic acid or LPA). Third, the enzyme 1-acyl-sn-glycerol-3-phosphate acyltransferase converts LPA into phosphatidic acid (PA or 1,2-diacyl-sn-glycerol 3-phosphate) by esterifying an acyl-group to the sn-2 position of the glycerol backbone. PA is then transferred to the inner mitochondrial membrane to continue cardiolipin synthesis. Fourth, magnesium-dependent phosphatidate cytidylyltransferase catalyzes the conversion of PA into CDP-diacylglycerol. Fifth, CDP-diacylglycerol--glycerol-3-phosphate 3-phosphatidyltransferase synthesizes phosphatidylglycerophosphate (PGP). Sixth, phosphatidylglycerophosphatase and protein-tyrosine phosphatase dephosphorylates PGP to form phosphatidylglycerol (PG). Last, cardiolipin synthase catalyzes the synthesis of cardiolipin by transferring a phosphatidyl group from a second CDP-diacylglycerol to PG. It requires a divalent metal cation cofactor.

Proteins:
Glycerol-3-phosphate dehydrogenase [NAD(+)], cytoplasmic (Gpd1, P13707); Glycerol-3-phosphate dehydrogenase [NAD(+)], cytoplasmic (Gpd1, Q5DTS5); 1-Acyl-sn-glycerol-3-phosphate acyltransferase epsilon (Agpat5, Q9D1E8); 1-acyl-sn-glycerol-3-phosphate acyltransferase epsilon (Agpat5, Q8CGN6); Phosphatidate cytidylyltransferase 2 (Cds2, Q99L43); Phosphatidate cytidylyltransferase 2 (Cds2, Q6NSU1); CDP-diacylglycerol--glycerol-3-phosphate 3-phosphatidyltransferase, mitochondrial (Pgs1, Q8BHF7); CDP-diacylglycerol--glycerol-3-phosphate 3-phosphatidyltransferase, mitochondrial (Pgs1, Q8R4R7); Phosphatidylglycerophosphatase and protein-tyrosine phosphatase 1 (Ptpmt1, Q66GT5); Phosphatidylglycerophosphatase and protein-tyrosine phosphatase 1 (Ptpmt1, Q9D622); Glycerol-3-phosphate acyltransferase; Cardiolipin synthase

Genes in the diagram:
Gpam, Crls1

Metabolites:
CDP-DG(15:0/15:0); Coenzyme A; Cytidine monophosphate; Cytidine triphosphate; Dihydroxyacetone phosphate; Glycerol 3-phosphate; Hydrogen Ion; LysoPA(15:0/0:0); NAD; NADH; Oleoyl-CoA; PA(15:0/15:0); PG(16:0/16:0); PGP(15:0/15:0); Phosphate; Pyrophosphate; Tetradecanoyl-CoA ; Water

Reactions among these elements:
1. Dihydroxyacetone phosphate + NADH => Glycerol 3-phosphate + NAD; catalyst: Glycerol-3-phosphate dehydrogenase [NAD(+)], cytoplasmic (Gpd1)
2. CDP-DG(15:0/15:0) + Glycerol 3-phosphate => PGP(15:0/15:0) + Cytidine monophosphate; catalyst: CDP-diacylglycerol--glycerol-3-phosphate 3-phosphatidyltransferase, mitochondrial

References:
PMID 3027100, PMID 3755721, PMID 3015943, PMID 1721057, PMID 16682971, PMID 16141072